AGORA2 Streptococcus mutans SF12: Nucleotide sugar metabolism
Organism: Streptococcus mutans SF12
4 reactions and 8 genes.

reaction | equation | compartment | EC | gene rule | PMID
DDOGE: CDP-3,6-dideoxy-D-glucose 2-epimerase | CDP-3,6-dideoxy-D-glucose ⇌ CDP-3,6-dideoxy-D-mannose | cytosol | - | SMU105_RS07850 or WP_002267736.1 | -
G1PTT: Glucose-1-Phosphate Thymidylyltransferase | dTTP + D-Glucose 1-phosphate + proton → dTDP-glucose(2-) + Diphosphate | cytosol | 2.7.7.24 | SMU105_RS07760 or rfbA | -
TDPGDH: DTDPglucose 4, 6-Dehydratase | dTDP-glucose(2-) → dTDP-4-dehydro-6-deoxy-alpha-D-glucose(2-) + Water | cytosol | 4.2.1.46 | SMU105_RS07770 or WP_002267743.1 | -
R5PPT: ATP:D-ribose-5-phosphate 1-phosphotransferase | ATP + alpha-D-Ribose 5-phosphate ⇌ ADP + proton + D-Ribose 1,5-bisphosphate | cytosol | - | I6L88_RS03990 or SMU105_RS08725 | -

Genes: SMU105_RS07850, WP_002267736.1, SMU105_RS07760, rfbA, I6L88_RS03990, SMU105_RS08725, SMU105_RS07770, WP_002267743.1